Pentose phosphate pathway in Lactococcus cremoris subsp. cremoris MG1363
Subsystem of iNF517 (Lactobacillus_reuteri_MM41A_GEM), a genome-scale metabolic model of Lactococcus cremoris subsp. cremoris MG1363. It holds 9 reactions and 11 genes.
The model file names no subsystems; reactions are grouped by the subsystem or pathway that their identifiers have in BiGG, VMH, KEGG or MetaCyc, so a group may be only a fragment of its pathway.

1. 2-dehydro-3-deoxy-phosphogluconate aldolase (EDA), EC 4.1.2.14, 4.1.2.55
   2-Dehydro-3-deoxy-D-gluconate 6-phosphate → Glyceraldehyde 3-phosphate + Pyruvate  (cytosol)
   Genes: LLMG_RS04420
   Rhea 17089, 17090; KEGG R05605; MetaNetX MNXR97897

2. Transketolase (TKT1), EC 2.2.1.1
   Alpha-D-Ribose 5-phosphate + D-Xylulose 5-phosphate ⇌ Glyceraldehyde 3-phosphate + Sedoheptulose 7-phosphate  (cytosol)
   Genes: LLMG_RS04440
   MetaNetX MNXR104868

3. Transketolase (TKT2), EC 2.2.1.1
   D-Erythrose 4-phosphate + D-Xylulose 5-phosphate ⇌ D-Fructose 6-phosphate + Glyceraldehyde 3-phosphate  (cytosol)
   Genes: LLMG_RS04440
   Rhea 27626, 27627; KEGG R01830; MetaNetX MNXR104869

4. Glucose 6-phosphate dehydrogenase (G6PDH2r), EC 1.1.1.363, 1.1.1.49
   D-Glucose 6-phosphate + NADP+ ⇌ 6-phospho-D-glucono-1,5-lactone + H+ + NADPH  (cytosol)
   Genes: LLMG_RS12560
   Rhea 15841, 15842; KEGG R00835; MetaNetX MNXR99907

5. 6-phosphogluconolactonase (PGL), EC 3.1.1.31
   6-phospho-D-glucono-1,5-lactone + H2O → 6-Phospho-D-gluconate + H+  (cytosol)
   Genes: LLMG_RS12210
   Rhea 12556, 12557; KEGG R02035; MetaNetX MNXR102539

6. Phosphogluconate dehydrogenase (GND), EC 1.1.1.351, 1.1.1.44
   6-Phospho-D-gluconate + NADP+ → CO2 + NADPH + D-Ribulose 5-phosphate  (cytosol)
   Genes: LLMG_RS12405 or LLMG_RS03045
   Rhea 10116, 10117; KEGG R01528; MetaNetX MNXR100389

7. Ribulose 5-phosphate 3-epimerase (RPE), EC 5.1.3.1
   D-Ribulose 5-phosphate ⇌ D-Xylulose 5-phosphate  (cytosol)
   Genes: LLMG_RS04875 or LLMG_RS11000
   Rhea 13677, 13678; KEGG R01529; MetaNetX MNXR104083

8. Ribose-5-phosphate isomerase (RPI), EC 5.3.1.6
   Alpha-D-Ribose 5-phosphate ⇌ D-Ribulose 5-phosphate  (cytosol)
   Genes: LLMG_RS12615 or LLMG_RS04880
   MetaNetX MNXR104084

9. Glucose 6 phosphate isomerase (G6PI), EC 5.1.3.15, 5.3.1.9
   D-Glucose 6-phosphate ⇌ Beta D glucose 6 phosphate  (cytosol)
   Genes: LLMG_RS12290
   MetaNetX MNXR99909